Pathway: Phenylalanine metabolism - Limosilactobacillus reuteri I5007
KEGG pathway lrt00360
Organism: Limosilactobacillus reuteri I5007 (Prokaryotes > Bacteria > Bacilli > Limosilactobacillus)
Projected from a reference pathway through KEGG orthologs, so not all of it need apply to this organism.
Class: Metabolism > Amino acid metabolism

Reactions:
  (3S)-3-Hydroxyadipyl-CoA => 3-Oxoadipyl-CoA. (3S)-3-Hydroxyadipyl-CoA + NAD+ <=> 3-Oxoadipyl-CoA + NADH + H+ (R06941, EC 1.1.1.157). Catalysed by 3-hydroxybutyryl-CoA dehydrogenase: LRI_1856.
  2-Phenylacetamide => Phenylacetic acid. 2-Phenylacetamide + H2O <=> Phenylacetic acid + Ammonia (R02540, EC 3.5.1.4). Catalysed by amidase: LRI_1107.
